Pyrimidine catabolism in Acinetobacter baumannii WC A 92
Subsystem of AGORA2 Acinetobacter baumannii WC A 92, a genome-scale metabolic model of Acinetobacter baumannii WC A 92, version 2.01. It holds 8 reactions and 4 genes.

reaction | equation | compartment | EC | gene rule | PMID
DUTPDP: DUTP Diphosphatase | dUTP + H2O => dUMP + H+ + Diphosphate | cytosol | 3.6.1.-, 3.6.1.23, 3.6.1.9 | ACINWCA92_RS11910 | -
NTD1: 5-Nucleotidase (dUMP) | dUMP + H2O => Deoxyuridine + phosphate | cytosol | 3.1.3.5, 3.1.3.89 | ACINWCA92_RS19815 or ACINWCA92_RS22660 | -
NTD3: 5-Nucleotidase (dCMP) | dCMP + H2O => Deoxycytidine + phosphate | cytosol | 3.1.3.5, 3.1.3.89 | ACINWCA92_RS19815 | -
NTD4: 5-Nucleotidase (CMP) | CMP + H2O => Cytidine + phosphate | cytosol | 3.1.3.5, 3.1.3.91 | ACINWCA92_RS19815 | -
PYNP1r: pyrimidine nucleoside phosphorylase cytosine | cytosine + alpha-D-Ribose 1-phosphate <=> Cytidine + phosphate | cytosol | 2.4.2.2 | - | -
NTD5: 5-Nucleotidase (dTMP) | dTMP + H2O => phosphate + Thymidine | cytosol | 3.1.3.35, 3.1.3.5, 3.1.3.89 | ACINWCA92_RS19815 | -
UP4GH: P1,P4-Bis(5-nucleosyl)-tetraphosphate nucleotidohydrolase | H2O + P1,P4-Bis(5-uridyl) tetraphosphate; UppppU <=> 2 H+ + UMP + UTP | cytosol | 3.6.1.17 | ACINWCA92_RS15040 | -
NTD2: 5-Nucleotidase (UMP) | H2O + UMP => phosphate + Uridine | cytosol | 3.1.3.5 | ACINWCA92_RS19815 | -

Genes: ACINWCA92_RS11910, ACINWCA92_RS19815, ACINWCA92_RS22660, ACINWCA92_RS15040